Pathway: Steroid degradation - Shewanella sp. MTB7
KEGG pathway shem00984
Organism: Shewanella sp. MTB7 (Prokaryotes > Bacteria > other Gammaproteobacteria > Shewanella)
Projected from a reference pathway through KEGG orthologs, so not all of it need apply to this organism.
Only part of this genome's gene assignments is listed here.
Class: Metabolism > Xenobiotics biodegradation and metabolism

[Reactions]
3-[(3aS,4S,5R,7aS)-5-Hydroxy-7a-methyl-1-oxooctahydro-1H-inden-4-yl]-3-oxopropanoyl-CoA => Acetyl-CoA + (3aS,4S,5R,7aS)-5-Hydroxy-7a-methyl-1-oxooctahydro-1H-indene-4-carboxyl-CoA. 3-[(3aS,4S,5R,7aS)-5-Hydroxy-7a-methyl-1-oxooctahydro-1H-inden-4-yl]-3-oxopropanoyl-CoA + CoA <=> (3aS,4S,5R,7aS)-5-Hydroxy-7a-methyl-1-oxooctahydro-1H-indene-4-carboxyl-CoA + Acetyl-CoA (R13479, EC 2.3.1.16). Catalysed by acetyl-CoA acyltransferase: fadA (HWQ47_00155), fadI (HWQ47_10070).
9-Carboxy-6-methyl-3,7-dioxononanoyl-CoA => Acetyl-CoA + 7-Carboxy-4-methyl-5-oxoheptanoyl-CoA. 9-Carboxy-6-methyl-3,7-dioxononanoyl-CoA + CoA <=> 7-Carboxy-4-methyl-5-oxoheptanoyl-CoA + Acetyl-CoA (R13483, EC 2.3.1.16). Catalysed by acetyl-CoA acyltransferase: fadA, fadI.
4-Hydroxy-2-oxohexanoic acid => Pyruvate + Propanal. Propanal + Pyruvate <=> 4-Hydroxy-2-oxohexanoic acid (R05298, EC 4.1.3.43). Catalysed by 4-hydroxy-2-oxovalerate/4-hydroxy-2-oxohexanoate aldolase: dmpG (HWQ47_08245).
3,24-Dioxocholest-4-en-26-oyl-CoA => Propanoyl-CoA + 3-Oxochol-4-en-24-oyl-CoA. 3,24-Dioxocholest-4-en-26-oyl-CoA + CoA <=> 3-Oxochol-4-en-24-oyl-CoA + Propanoyl-CoA (R13467, EC 2.3.1.16). Catalysed by acetyl-CoA acyltransferase: fadA, fadI.
3,22-Dioxochol-4-en-24-oyl-CoA => Acetyl-CoA + 3-Oxopregnene-20-carboxyl-CoA. 3,22-Dioxochol-4-en-24-oyl-CoA + CoA <=> 3-Oxopregnene-20-carboxyl-CoA + Acetyl-CoA (R13471, EC 2.3.1.16). Catalysed by acetyl-CoA acyltransferase: fadA, fadI.
